Pathway: Microbial metabolism in diverse environments - Vibrio alfacsensis (part 1 of 2)
KEGG pathway vaf01120
Organism: Vibrio alfacsensis (Prokaryotes > Bacteria > other Gammaproteobacteria > Vibrio)
Genes are placed on KEGG's reference pathway by orthology. The organism may not use every step.
Class: Pathway map

[Methylcitrate cycle (module M00982, complete in this genome)]
Step 1: Oxaloacetate + Propanoyl-CoA <=> 2-Methylcitrate. 2-Methylcitrate + CoA <=> Propanoyl-CoA + Oxaloacetate + H2O (R00931, EC 2.3.3.5). Catalysed by 2-methylcitrate synthase: D1115_06920.
Step 2: 2-Methylcitrate <=> 2-Methyl-trans-aconitate. 2-Methylcitrate <=> 2-Methyl-trans-aconitate + H2O (R11263, EC 4.2.1.117). Catalysed by 2-methylcitrate dehydratase (2-methyl-trans-aconitate forming): acnD (D1115_06925).
Step 3: 2-Methyl-trans-aconitate <=> (Z)-But-2-ene-1,2,3-tricarboxylate (R11264, EC 5.3.3.-). Catalysed by 2-methylaconitate isomerase: prpF (D1115_06930).
Step 4: (Z)-But-2-ene-1,2,3-tricarboxylate <=> (2S,3R)-3-Hydroxybutane-1,2,3-tricarboxylate. (2S,3R)-3-Hydroxybutane-1,2,3-tricarboxylate <=> (Z)-But-2-ene-1,2,3-tricarboxylate + H2O (R04425, EC 4.2.1.99). Catalysed by aconitate hydratase 2 / 2-methylisocitrate dehydratase: acnB (D1115_03150).
Step 5: (2S,3R)-3-Hydroxybutane-1,2,3-tricarboxylate <=> Succinate. (2S,3R)-3-Hydroxybutane-1,2,3-tricarboxylate <=> Pyruvate + Succinate (R00409, EC 4.1.3.30). Catalysed by isocitrate/methylisocitrate lyase: D1115_12400; methylisocitrate lyase: D1115_06915.
Step 6: Succinate <=> Fumarate. Quinone + Succinate <=> Hydroquinone + Fumarate (R02164, EC 1.3.5.1). Catalysed by succinate dehydrogenase flavoprotein subunit: D1115_11015; succinate dehydrogenase iron-sulfur subunit: D1115_11010; succinate dehydrogenase cytochrome b subunit: D1115_11025; succinate dehydrogenase membrane anchor subunit: sdhD (D1115_11020); succinate dehydrogenase flavoprotein subunit: frdA (D1115_01150); succinate dehydrogenase iron-sulfur subunit: D1115_01145; succinate dehydrogenase subunit C: frdC (D1115_01140); succinate dehydrogenase subunit D: frdD (D1115_01135).
Step 7: Fumarate <=> (S)-Malate. (S)-Malate <=> Fumarate + H2O (R01082, EC 4.2.1.2). Catalysed by fumarate hydratase, class I: D1115_09315.
Step 8: (S)-Malate <=> Oxaloacetate. (S)-Malate + NAD+ <=> Oxaloacetate + NADH + H+ (R00342, EC 1.1.1.37). Catalysed by malate dehydrogenase: D1115_13575.

[Ectoine biosynthesis, aspartate => ectoine (module M00033, complete in this genome)]
Step 1: L-Aspartate <=> 4-Phospho-L-aspartate. ATP + L-Aspartate <=> ADP + 4-Phospho-L-aspartate (R00480, EC 2.7.2.4). Catalysed by aspartate kinase: lysC (D1115_01860), D1115_02830; bifunctional aspartokinase / homoserine dehydrogenase 1: D1115_12885; bifunctional aspartokinase / homoserine dehydrogenase 2: D1115_01570.
Step 2: 4-Phospho-L-aspartate <=> L-Aspartate 4-semialdehyde. L-Aspartate 4-semialdehyde + Orthophosphate + NADP+ <=> 4-Phospho-L-aspartate + NADPH + H+ (R02291, EC 1.2.1.11). Catalysed by aspartate-semialdehyde dehydrogenase: D1115_04690.
Step 3: L-Aspartate 4-semialdehyde <=> L-2,4-Diaminobutanoate. L-Glutamate + L-Aspartate 4-semialdehyde <=> 2-Oxoglutarate + L-2,4-Diaminobutanoate (R06977, EC 2.6.1.76). Catalysed by diaminobutyrate-2-oxoglutarate transaminase: ectB (D1115_06730), D1115_09540; L-2,4-diaminobutyrate transaminase: D1115_22155.
Step 4: L-2,4-Diaminobutanoate <=> N(gamma)-Acetyldiaminobutyrate. L-2,4-Diaminobutanoate + Acetyl-CoA <=> N(gamma)-Acetyldiaminobutyrate + CoA (R06978, EC 2.3.1.178). Catalysed by L-2,4-diaminobutyric acid acetyltransferase: ectA (D1115_06725).
Step 5: N(gamma)-Acetyldiaminobutyrate <=> Ectoine. N(gamma)-Acetyldiaminobutyrate <=> H2O + Ectoine (R06979, EC 4.2.1.108). Catalysed by L-ectoine synthase: D1115_06735.

[Pentose phosphate pathway, oxidative phase, glucose-6P => ribulose-5P (module M00006, complete in this genome)]
Step 1: beta-D-Glucose 6-phosphate <=> D-Glucono-1,5-lactone 6-phosphate. beta-D-Glucose 6-phosphate + NADP+ <=> D-Glucono-1,5-lactone 6-phosphate + NADPH + H+ (R02736, EC 1.1.1.363, 1.1.1.49). Catalysed by glucose-6-phosphate 1-dehydrogenase: D1115_06780. Alternatively: beta-D-Glucose 6-phosphate + NAD+ <=> D-Glucono-1,5-lactone 6-phosphate + NADH + H+ (R10907, EC 1.1.1.363). Catalysed by glucose-6-phosphate 1-dehydrogenase: D1115_06780.
Step 2: D-Glucono-1,5-lactone 6-phosphate <=> 6-Phospho-D-gluconate. D-Glucono-1,5-lactone 6-phosphate + H2O <=> 6-Phospho-D-gluconate (R02035, EC 3.1.1.31). Catalysed by 6-phosphogluconolactonase: pgl (D1115_06785); 6-phosphogluconolactonase: D1115_17420.
Step 3: 6-Phospho-D-gluconate <=> D-Ribulose 5-phosphate. 6-Phospho-D-gluconate + NADP+ <=> D-Ribulose 5-phosphate + CO2 + NADPH + H+ (R01528, EC 1.1.1.44). Catalysed by 6-phosphogluconate dehydrogenase: gnd (D1115_06790). Alternatively: 6-Phospho-D-gluconate + NAD+ <=> D-Ribulose 5-phosphate + CO2 + NADH + H+ (R10221, EC 1.1.1.343). Catalysed by 6-phosphogluconate dehydrogenase: gnd.

[Entner-Doudoroff pathway, glucose-6P => glyceraldehyde-3P + pyruvate (module M00008, complete in this genome)]
Step 1: beta-D-Glucose 6-phosphate <=> D-Glucono-1,5-lactone 6-phosphate. Reaction R02736 (D1115_06780), as in step 1 of module M00006.
Step 2: D-Glucono-1,5-lactone 6-phosphate <=> 6-Phospho-D-gluconate. Reaction R02035 (pgl, D1115_17420), as in step 2 of module M00006.
Step 3: 6-Phospho-D-gluconate <=> 2-Dehydro-3-deoxy-6-phospho-D-gluconate. 6-Phospho-D-gluconate <=> 2-Dehydro-3-deoxy-6-phospho-D-gluconate + H2O (R02036, EC 4.2.1.12). Catalysed by phosphogluconate dehydratase: D1115_14855.
Step 4: 2-Dehydro-3-deoxy-6-phospho-D-gluconate <=> D-Glyceraldehyde 3-phosphate + Pyruvate (R05605, EC 4.1.2.14). Catalysed by 2-dehydro-3-deoxyphosphogluconate aldolase / (4S)-4-hydroxy-2-oxoglutarate aldolase: D1115_05505, D1115_14840, D1115_15495, D1115_22245.

[Assimilatory sulfate reduction, sulfate => H2S (module M00176, complete in this genome)]
Step 1: Sulfate <=> Adenylyl sulfate. ATP + Sulfate <=> Diphosphate + Adenylyl sulfate (R00529, EC 2.7.7.4). Catalysed by sulfate adenylyltransferase subunit 1: cysN (D1115_13710), cysN (D1115_22850); sulfate adenylyltransferase subunit 2: cysD (D1115_13715), cysD (D1115_22855).
Step 2: Adenylyl sulfate <=> 3'-Phosphoadenylyl sulfate. ATP + Adenylyl sulfate <=> ADP + 3'-Phosphoadenylyl sulfate (R00509, EC 2.7.1.25). Catalysed by adenylylsulfate kinase: cysC (D1115_13700).
Step 3: 3'-Phosphoadenylyl sulfate <=> Sulfite. Thioredoxin + 3'-Phosphoadenylyl sulfate <=> Thioredoxin disulfide + Sulfite + Adenosine 3',5'-bisphosphate (R02021, EC 1.8.4.8). Catalysed by phosphoadenosine phosphosulfate reductase: D1115_01780.
Step 4: Sulfite <=> Hydrogen sulfide. Hydrogen sulfide + 3 NADP+ + 3 H2O <=> Sulfite + 3 NADPH + 3 H+ (R00858, EC 1.8.1.2). Catalysed by sulfite reductase (NADPH) flavoprotein alpha-component: D1115_01770; sulfite reductase (NADPH) hemoprotein beta-component: cysI (D1115_01775).

[Dissimilatory nitrate reduction, nitrate => ammonia (module M00530, complete in this genome)]
Step 1: Nitrate => Nitrite. Nitrite + Acceptor + H2O <=> Nitrate + Reduced acceptor (R00798, EC 1.7.99.-). Catalysed by assimilatory nitrate reductase catalytic subunit: D1115_19495; nitrate reductase (cytochrome): napA (D1115_20245); nitrate reductase (cytochrome), electron transfer subunit: D1115_20250. Alternatively: 2 Ferrocytochrome + Nitrate <=> 2 Ferricytochrome + Nitrite + H2O (R03071, EC 1.9.6.1). Catalysed by nitrate reductase (cytochrome): napA.
Step 2: Nitrite <=> Ammonia. Ammonia + 3 NAD+ + 2 H2O <=> Nitrite + 3 NADH + 3 H+ (R00787, EC 1.7.1.15). Catalysed by nitrite reductase (NADH) large subunit: D1115_19140, D1115_19450; nitrite reductase (NADH) small subunit: nirD (D1115_19135), nirD (D1115_19445).

[Phosphate acetyltransferase-acetate kinase pathway, acetyl-CoA => acetate (module M00579, complete in this genome)]
Step 1: Acetyl-CoA <=> Acetyl phosphate. Acetyl-CoA + Orthophosphate <=> CoA + Acetyl phosphate (R00230, EC 2.3.1.8). Catalysed by phosphate acetyltransferase: D1115_10180.
Step 2: Acetyl phosphate <=> Acetate. ATP + Acetate <=> ADP + Acetyl phosphate (R00315, EC 2.7.2.1). Catalysed by acetate kinase: D1115_10175.

[Pentose phosphate pathway (Pentose phosphate cycle) (module M00004, partly present)]
Step 1: beta-D-Glucose 6-phosphate <=> D-Glucono-1,5-lactone 6-phosphate. Reaction R02736 (D1115_06780), as in step 1 of module M00006. Alternatively: Reaction R10907 (D1115_06780), as in step 1 of module M00006.
Step 2: D-Glucono-1,5-lactone 6-phosphate <=> 6-Phospho-D-gluconate. Reaction R02035 (pgl, D1115_17420), as in step 2 of module M00006.
Step 3: 6-Phospho-D-gluconate <=> D-Ribulose 5-phosphate. Reaction R01528 (gnd), as in step 3 of module M00006. Alternatively: Reaction R10221 (gnd), as in step 3 of module M00006.
Step 4: D-Ribulose 5-phosphate <=> D-Xylulose 5-phosphate (R01529, EC 5.1.3.1). Catalysed by ribulose-phosphate 3-epimerase: D1115_01685.
Step 5: From the product of step 3: D-Ribulose 5-phosphate <=> D-Ribose 5-phosphate. D-Ribose 5-phosphate <=> D-Ribulose 5-phosphate (R01056, EC 5.3.1.6). Catalysed by ribose 5-phosphate isomerase A: rpiA (D1115_02610).
Step 6: D-Ribose 5-phosphate + D-Xylulose 5-phosphate <=> Sedoheptulose 7-phosphate + D-Glyceraldehyde 3-phosphate. Sedoheptulose 7-phosphate + D-Glyceraldehyde 3-phosphate <=> D-Ribose 5-phosphate + D-Xylulose 5-phosphate (R01641, EC 2.2.1.1). Catalysed by transketolase: tkt (D1115_02555), tkt (D1115_17590).
Step 7: Sedoheptulose 7-phosphate + D-Glyceraldehyde 3-phosphate <=> D-Erythrose 4-phosphate + D-Fructose 6-phosphate. Reaction R08575. No gene is listed for this step.
Step 8: D-Erythrose 4-phosphate + D-Xylulose 5-phosphate <=> D-Fructose 6-phosphate + D-Glyceraldehyde 3-phosphate. D-Fructose 6-phosphate + D-Glyceraldehyde 3-phosphate <=> D-Erythrose 4-phosphate + D-Xylulose 5-phosphate (R01067, EC 2.2.1.1). Catalysed by transketolase: tkt.
Step 9: D-Fructose 6-phosphate <=> alpha-D-Glucose 6-phosphate. alpha-D-Glucose 6-phosphate <=> D-Fructose 6-phosphate (R13199, EC 5.3.1.9). Catalysed by glucose-6-phosphate isomerase: D1115_01735.
Step 10: alpha-D-Glucose 6-phosphate <=> beta-D-Glucose 6-phosphate (R02739, EC 5.1.3.15, 5.3.1.9). Catalysed by glucose-6-phosphate 1-epimerase: D1115_10510; glucose-6-phosphate isomerase: D1115_01735.

[Reductive pentose phosphate cycle (Calvin cycle) (module M00165, partly present)]
Step 1: CO2 + D-Ribulose 1,5-bisphosphate <=> 3-Phospho-D-glycerate. Reaction R00024. No gene is listed for this step.
Step 2: 3-Phospho-D-glycerate <=> 3-Phospho-D-glyceroyl phosphate. ATP + 3-Phospho-D-glycerate <=> ADP + 3-Phospho-D-glyceroyl phosphate (R01512, EC 2.7.2.3). Catalysed by phosphoglycerate kinase: D1115_02565.
Step 3: 3-Phospho-D-glyceroyl phosphate <=> D-Glyceraldehyde 3-phosphate. D-Glyceraldehyde 3-phosphate + Orthophosphate + NAD+ <=> 3-Phospho-D-glyceroyl phosphate + NADH + H+ (R01061, EC 1.2.1.12). Catalysed by glyceraldehyde 3-phosphate dehydrogenase (phosphorylating): gap (D1115_10505), D1115_20365.
Step 4: D-Glyceraldehyde 3-phosphate <=> Glycerone phosphate (R01015, EC 5.3.1.1). Catalysed by triosephosphate isomerase (TIM): D1115_13975.
Step 5: D-Glyceraldehyde 3-phosphate + Glycerone phosphate <=> D-Fructose 1,6-bisphosphate. D-Fructose 1,6-bisphosphate <=> Glycerone phosphate + D-Glyceraldehyde 3-phosphate (R01068, EC 4.1.2.13). Catalysed by fructose-bisphosphate aldolase, class II: D1115_02570.
Step 6: D-Fructose 1,6-bisphosphate <=> D-Fructose 6-phosphate. D-Fructose 1,6-bisphosphate + H2O <=> D-Fructose 6-phosphate + Orthophosphate (R00762, EC 3.1.3.11). Catalysed by fructose-1,6-bisphosphatase II: glpX (D1115_13945); fructose-1,6-bisphosphatase I: D1115_13630.
Step 7: D-Fructose 6-phosphate + D-Glyceraldehyde 3-phosphate <=> D-Erythrose 4-phosphate + D-Xylulose 5-phosphate. Reaction R01067 (tkt), as in step 8 of module M00004.
Step 8: D-Erythrose 4-phosphate + Glycerone phosphate <=> Sedoheptulose 1,7-bisphosphate. Sedoheptulose 1,7-bisphosphate <=> Glycerone phosphate + D-Erythrose 4-phosphate (R01829, EC 4.1.2.13). Catalysed by fructose-bisphosphate aldolase, class II: D1115_02570.
Step 9: From the product of step 7: D-Erythrose 4-phosphate + D-Fructose 6-phosphate <=> Sedoheptulose 7-phosphate + D-Glyceraldehyde 3-phosphate. Reaction R08575. No gene is listed for this step.
Step 10: From the product of step 8: Sedoheptulose 1,7-bisphosphate <=> Sedoheptulose 7-phosphate. Reaction R01845. No gene is listed for this step.
Step 11: Sedoheptulose 7-phosphate + D-Glyceraldehyde 3-phosphate <=> D-Ribose 5-phosphate + D-Xylulose 5-phosphate. Reaction R01641 (tkt), as in step 6 of module M00004.
Step 12: D-Ribose 5-phosphate <=> D-Ribulose 5-phosphate. Reaction R01056 (rpiA), as in step 5 of module M00004.
Step 13: From the product of step 11: D-Xylulose 5-phosphate <=> D-Ribulose 5-phosphate. Reaction R01529 (D1115_01685), as in step 4 of module M00004.
Step 14: D-Ribulose 5-phosphate <=> D-Ribulose 1,5-bisphosphate. ATP + D-Ribulose 5-phosphate <=> ADP + D-Ribulose 1,5-bisphosphate (R01523, EC 2.7.1.19). Catalysed by phosphoribulokinase: D1115_01435.

[Reductive citrate cycle (Arnon-Buchanan cycle) (module M00173, partly present)]
Step 1: Acetyl-CoA <=> Pyruvate. Reaction R01196 or R10866. No gene is listed for this step.
Step 2: Pyruvate <=> Phosphoenolpyruvate. ATP + Pyruvate + H2O <=> AMP + Phosphoenolpyruvate + Orthophosphate (R00199, EC 2.7.9.2). Catalysed by pyruvate, water dikinase: D1115_21305.
Step 3: Phosphoenolpyruvate <=> Oxaloacetate. Orthophosphate + Oxaloacetate <=> H2O + Phosphoenolpyruvate + CO2 (R00345, EC 4.1.1.31). Catalysed by phosphoenolpyruvate carboxylase: D1115_01585.
Step 4: Oxaloacetate <=> (S)-Malate. Reaction R00342 (D1115_13575), as in step 8 of module M00982.
Step 5: (S)-Malate <=> Fumarate. Reaction R01082 (D1115_09315), as in step 7 of module M00982.
Step 6: Fumarate <=> Succinate. Reaction R02164 (D1115_11015, D1115_11010, D1115_11025, sdhD, frdA, D1115_01145, frdC, frdD), as in step 6 of module M00982.
Step 7: Succinate <=> Succinyl-CoA. ATP + Succinate + CoA <=> ADP + Orthophosphate + Succinyl-CoA (R00405, EC 6.2.1.5). Catalysed by succinyl-CoA synthetase alpha subunit: D1115_10990; succinyl-CoA synthetase beta subunit: D1115_10995.
Step 8: Succinyl-CoA <=> 2-Oxoglutarate. Reaction R01197. No gene is listed for this step.
Step 9: 2-Oxoglutarate <=> Isocitrate. Isocitrate + NADP+ <=> 2-Oxoglutarate + CO2 + NADPH + H+ (R00267, EC 1.1.1.42). Catalysed by isocitrate dehydrogenase: D1115_05100.
Step 10: Isocitrate <=> cis-Aconitate. Isocitrate <=> cis-Aconitate + H2O (R01900, EC 4.2.1.3). Catalysed by aconitate hydratase 2 / 2-methylisocitrate dehydratase: acnB.
Step 11: cis-Aconitate <=> Citrate. Citrate <=> cis-Aconitate + H2O (R01325, EC 4.2.1.3). Catalysed by aconitate hydratase 2 / 2-methylisocitrate dehydratase: acnB.
Step 12: Citrate <=> (3S)-Citryl-CoA. Reaction R01322. No gene is listed for this step.
Step 13: (3S)-Citryl-CoA <=> Oxaloacetate + Acetyl-CoA. Reaction R00354. No gene is listed for this step.

[Formaldehyde assimilation, serine pathway (module M00346, partly present)]
Step 1: Glycine <=> L-Serine. 5,10-Methylenetetrahydrofolate + Glycine + H2O <=> Tetrahydrofolate + L-Serine (R00945, EC 2.1.2.1). Catalysed by glycine hydroxymethyltransferase: D1115_11700, D1115_18485.
Step 2: L-Serine <=> Hydroxypyruvate. L-Serine + Glyoxylate <=> Hydroxypyruvate + Glycine (R00588, EC 2.6.1.45). Catalysed by alanine-glyoxylate transaminase / serine-glyoxylate transaminase / serine-pyruvate transaminase: D1115_01870.
Step 3: Hydroxypyruvate <=> D-Glycerate. D-Glycerate + NAD+ <=> Hydroxypyruvate + NADH + H+ (R01388, EC 1.1.1.29). Catalysed by glycerate dehydrogenase: D1115_02055.
Step 4: D-Glycerate <=> 2-Phospho-D-glycerate. D-Glycerate + ATP <=> 2-Phospho-D-glycerate + ADP (R08572, EC 2.7.1.165). Catalysed by glycerate 2-kinase: D1115_03155.
Step 5: 2-Phospho-D-glycerate <=> Phosphoenolpyruvate. 2-Phospho-D-glycerate <=> Phosphoenolpyruvate + H2O (R00658, EC 4.2.1.11). Catalysed by enolase 1/2/3: D1115_02760.
Step 6: Phosphoenolpyruvate <=> Oxaloacetate. Reaction R00345 (D1115_01585), as in step 3 of module M00173.
Step 7: Oxaloacetate <=> (S)-Malate. Reaction R00342 (D1115_13575), as in step 8 of module M00982.
Step 8: (S)-Malate <=> L-Malyl-CoA. Reaction R01256. No gene is listed for this step.
Step 9: L-Malyl-CoA <=> Glyoxylate. Reaction R00473. No gene is listed for this step.
Step 10: Glyoxylate <=> Glycine. Reaction R00588 (D1115_01870), as in step 2 of module M00346.

[Galacturonate degradation, bacteria, galacturonate => pyruvate + glyceraldehyde-3P (module M00631, partly present)]
Step 1: D-Galacturonate <=> D-Tagaturonate (R01983, EC 5.3.1.12). Catalysed by glucuronate isomerase: D1115_22235.
Step 2: D-Tagaturonate <=> D-Altronate. Reaction R02555. No gene is listed for this step.
Step 3: D-Altronate <=> 2-Dehydro-3-deoxy-D-gluconate. D-Altronate <=> 2-Dehydro-3-deoxy-D-gluconate + H2O (R01540, EC 4.2.1.7). Catalysed by altronate dehydratase small subunit: D1115_10450; altronate dehydratase large subunit: D1115_10445.
Step 4: 2-Dehydro-3-deoxy-D-gluconate <=> 2-Dehydro-3-deoxy-6-phospho-D-gluconate. ATP + 2-Dehydro-3-deoxy-D-gluconate <=> ADP + 2-Dehydro-3-deoxy-6-phospho-D-gluconate (R01541, EC 2.7.1.45). Catalysed by 2-dehydro-3-deoxygluconokinase: D1115_05500, D1115_15490, D1115_22240.
Step 5: 2-Dehydro-3-deoxy-6-phospho-D-gluconate <=> Pyruvate + D-Glyceraldehyde 3-phosphate. Reaction R05605 (D1115_05505, D1115_14840, D1115_15495, D1115_22245), as in step 4 of module M00008.

[Further reactions]
- Acetyl-CoA <=> Malonyl-CoA. ATP + Acetyl-CoA + HCO3- <=> ADP + Orthophosphate + Malonyl-CoA (R00742, EC 6.4.1.2). Catalysed by acetyl-CoA carboxylase, biotin carboxylase subunit: accC (D1115_00980); acetyl-CoA carboxylase carboxyl transferase subunit alpha: accA (D1115_04105); acetyl-CoA carboxylase carboxyl transferase subunit beta: D1115_04705; acetyl-CoA carboxylase biotin carboxyl carrier protein: D1115_00985.
- 3-Hydroxypropionyl-CoA <=> Propenoyl-CoA. 3-Hydroxypropionyl-CoA <=> Propenoyl-CoA + H2O (R03045, EC 4.2.1.17). Catalysed by enoyl-CoA hydratase: D1115_22790; 3-hydroxyacyl-CoA dehydrogenase / enoyl-CoA hydratase / 3-hydroxybutyryl-CoA epimerase: fadJ (D1115_04575); 3-hydroxyacyl-CoA dehydrogenase / enoyl-CoA hydratase / 3-hydroxybutyryl-CoA epimerase / enoyl-CoA isomerase: fadB (D1115_00135).
- Propenoyl-CoA <=> Propanoyl-CoA. Propanoyl-CoA + NADP+ <=> Propenoyl-CoA + NADPH + H+ (R00919, EC 1.3.1.-). Catalysed by acrylyl-CoA reductase (NADPH): D1115_00125.
- Crotonoyl-CoA <=> (S)-3-Hydroxybutanoyl-CoA. (S)-3-Hydroxybutanoyl-CoA <=> Crotonoyl-CoA + H2O (R03026, EC 4.2.1.17). Catalysed by enoyl-CoA hydratase: D1115_22790; 3-hydroxyacyl-CoA dehydrogenase / enoyl-CoA hydratase / 3-hydroxybutyryl-CoA epimerase: fadJ; 3-hydroxyacyl-CoA dehydrogenase / enoyl-CoA hydratase / 3-hydroxybutyryl-CoA epimerase / enoyl-CoA isomerase: fadB.
- (S)-3-Hydroxybutanoyl-CoA <=> Acetoacetyl-CoA. (S)-3-Hydroxybutanoyl-CoA + NAD+ <=> Acetoacetyl-CoA + NADH + H+ (R01975, EC 1.1.1.35). Catalysed by 3-hydroxyacyl-CoA dehydrogenase / enoyl-CoA hydratase / 3-hydroxybutyryl-CoA epimerase: fadJ; 3-hydroxyacyl-CoA dehydrogenase / enoyl-CoA hydratase / 3-hydroxybutyryl-CoA epimerase / enoyl-CoA isomerase: fadB.
- Acetoacetyl-CoA <=> Acetyl-CoA. 2 Acetyl-CoA <=> CoA + Acetoacetyl-CoA (R00238, EC 2.3.1.16, 2.3.1.9). Catalysed by acetyl-CoA C-acetyltransferase: D1115_20275, D1115_22700, D1115_23190; acetyl-CoA acyltransferase: D1115_22700, D1115_23190, fadA (D1115_00130).
- 2-Hydroxy-2,4-pentadienoate <=> 4-Hydroxy-2-oxopentanoate. 2-Hydroxy-2,4-pentadienoate + H2O <=> 4-Hydroxy-2-oxopentanoate (R02601, EC 4.2.1.80). Catalysed by 2-oxopent-4-enoate/cis-2-oxohex-4-enoate hydratase: D1115_22450.
- 4-Hydroxy-2-oxopentanoate <=> Pyruvate + Acetaldehyde. Acetaldehyde + Pyruvate <=> 4-Hydroxy-2-oxopentanoate (R00750, EC 4.1.3.39). Catalysed by 4-hydroxy-2-oxovalerate/4-hydroxy-2-oxohexanoate aldolase: dmpG (D1115_22440).
- Acetaldehyde <=> Acetyl-CoA. Acetaldehyde + CoA + NAD+ <=> Acetyl-CoA + NADH + H+ (R00228, EC 1.2.1.10). Catalysed by acetaldehyde/propanal dehydrogenase: D1115_22445.
- 2-Hydroxy-cis-hex-2,4-dienoate <=> 4-Hydroxy-2-oxohexanoic acid. 2-Hydroxy-cis-hex-2,4-dienoate + H2O <=> 4-Hydroxy-2-oxohexanoic acid (R05864, EC 4.2.1.132). Catalysed by 2-oxopent-4-enoate/cis-2-oxohex-4-enoate hydratase: D1115_22450.
- 4-Hydroxy-2-oxohexanoic acid <=> Pyruvate + Propanal. Propanal + Pyruvate <=> 4-Hydroxy-2-oxohexanoic acid (R05298, EC 4.1.3.43). Catalysed by 4-hydroxy-2-oxovalerate/4-hydroxy-2-oxohexanoate aldolase: dmpG.
- Propanal <=> Propanoyl-CoA. Propanal + NAD+ + CoA <=> Propanoyl-CoA + NADH + H+ (R09097, EC 1.2.1.87). Catalysed by acetaldehyde/propanal dehydrogenase: D1115_22445.
- Acetoacetyl-CoA <=> (R)-3-Hydroxybutanoyl-CoA. (R)-3-Hydroxybutanoyl-CoA + NADP+ <=> Acetoacetyl-CoA + NADPH + H+ (R01977, EC 1.1.1.36). Catalysed by acetoacetyl-CoA reductase: D1115_20280.
- Oxaloacetate + Acetyl-CoA <=> Citrate. Citrate + CoA <=> Acetyl-CoA + H2O + Oxaloacetate (R00351, EC 2.3.3.1, 2.3.3.5). Catalysed by citrate synthase: D1115_11030; 2-methylcitrate synthase: D1115_06920.
- Isocitrate <=> Oxalosuccinate. Isocitrate + NADP+ <=> Oxalosuccinate + NADPH + H+ (R01899, EC 1.1.1.42). Catalysed by isocitrate dehydrogenase: D1115_05100.
- Oxalosuccinate <=> 2-Oxoglutarate. Oxalosuccinate <=> 2-Oxoglutarate + CO2 (R00268, EC 1.1.1.42). Catalysed by isocitrate dehydrogenase: D1115_05100.
- 2-Oxoglutarate <=> L-Glutamate. L-Glutamate + NADP+ + H2O <=> 2-Oxoglutarate + Ammonia + NADPH + H+ (R00248, EC 1.4.1.13). Catalysed by glutamate synthase (NADPH) large chain: D1115_12930, D1115_12940; glutamate synthase (NADPH) small chain: D1115_05980, D1115_12935, D1115_12945.
- 5-Oxopentanoate <=> Glutarate. 5-Oxopentanoate + NAD+ + H2O <=> Glutarate + NADH + H+ (R02401, EC 1.2.1.20). Catalysed by succinate-semialdehyde dehydrogenase / glutarate-semialdehyde dehydrogenase: D1115_02370.
- (S)-2-Hydroxyglutarate <=> 2-Oxoglutarate. (S)-2-Hydroxyglutarate + Quinone <=> 2-Oxoglutarate + Hydroquinone (R12217, EC 1.1.5.13). Catalysed by (S)-2-hydroxyglutarate dehydrogenase: D1115_16405.
- L-Lysine <=> D-Lysine (R00460, EC 5.1.1.10). Catalysed by amino-acid racemase: D1115_17985.
- (R)-2-Hydroxyglutarate <=> 2-Oxoglutarate (R13036, EC 1.1.-.-). Catalysed by (R)-2-hydroxyglutarate dehydrogenase: D1115_06310.
- 2-(1,2-Epoxy-1,2-dihydrophenyl)acetyl-CoA <=> 2-Oxepin-2(3H)-ylideneacetyl-CoA (R09837, EC 5.3.3.18). Catalysed by 2-(1,2-epoxy-1,2-dihydrophenyl)acetyl-CoA isomerase: D1115_23185.
- 3-Oxo-5,6-dehydrosuberyl-CoA <=> 5-Carboxy-2-pentenoyl-CoA. 3-Oxo-5,6-dehydrosuberyl-CoA + CoA <=> 5-Carboxy-2-pentenoyl-CoA + Acetyl-CoA (R09839, EC 2.3.1.223). Catalysed by 2-(1,2-epoxy-1,2-dihydrophenyl)acetyl-CoA isomerase: D1115_23185.
- 5-Carboxy-2-pentenoyl-CoA <=> (3S)-3-Hydroxyadipyl-CoA. 5-Carboxy-2-pentenoyl-CoA + H2O <=> (3S)-3-Hydroxyadipyl-CoA (R06942, EC 4.2.1.17). Catalysed by enoyl-CoA hydratase: D1115_22790; 3-hydroxyacyl-CoA dehydrogenase / enoyl-CoA hydratase / 3-hydroxybutyryl-CoA epimerase: fadJ; 3-hydroxyacyl-CoA dehydrogenase / enoyl-CoA hydratase / 3-hydroxybutyryl-CoA epimerase / enoyl-CoA isomerase: fadB.
- (3S)-3-Hydroxyadipyl-CoA <=> 3-Oxoadipyl-CoA. (3S)-3-Hydroxyadipyl-CoA + NAD+ <=> 3-Oxoadipyl-CoA + NADH + H+ (R06941, EC 1.1.1.35). Catalysed by 3-hydroxyacyl-CoA dehydrogenase / enoyl-CoA hydratase / 3-hydroxybutyryl-CoA epimerase: fadJ; 3-hydroxyacyl-CoA dehydrogenase / enoyl-CoA hydratase / 3-hydroxybutyryl-CoA epimerase / enoyl-CoA isomerase: fadB.
- 3-Oxoadipyl-CoA <=> Succinyl-CoA. Succinyl-CoA + Acetyl-CoA <=> CoA + 3-Oxoadipyl-CoA (R00829, EC 2.3.1.16). Catalysed by acetyl-CoA acyltransferase: D1115_22700, D1115_23190, fadA.
- Acetate <=> Acetyl-CoA. ATP + Acetate + CoA <=> AMP + Diphosphate + Acetyl-CoA (R00235, EC 6.2.1.1). Catalysed by acetyl-CoA synthetase: acs (D1115_00995).
- Formate + Tetrahydrofolate <=> 10-Formyltetrahydrofolate. Tetrahydrofolate + Formate + ATP <=> ADP + Orthophosphate + 10-Formyltetrahydrofolate (R00943, EC 6.3.4.3). Catalysed by formate--tetrahydrofolate ligase: D1115_18590.
- 10-Formyltetrahydrofolate <=> 5,10-Methenyltetrahydrofolate. 5,10-Methenyltetrahydrofolate + H2O <=> 10-Formyltetrahydrofolate + H+ (R01655, EC 3.5.4.9). Catalysed by methylenetetrahydrofolate dehydrogenase (NADP+) / methenyltetrahydrofolate cyclohydrolase: folD (D1115_10860).
- 5,10-Methenyltetrahydrofolate <=> 5,10-Methylenetetrahydrofolate. 5,10-Methylenetetrahydrofolate + NADP+ <=> 5,10-Methenyltetrahydrofolate + NADPH (R01220, EC 1.5.1.5). Catalysed by methylenetetrahydrofolate dehydrogenase (NADP+) / methenyltetrahydrofolate cyclohydrolase: folD.
- 5,10-Methylenetetrahydrofolate <=> 5-Methyltetrahydrofolate. 5-Methyltetrahydrofolate + NAD+ <=> 5,10-Methylenetetrahydrofolate + NADH + H+ (R07168, EC 1.5.1.54). Catalysed by methylenetetrahydrofolate reductase (NADH): D1115_01575.
- L-Lysine <=> Cadaverine. L-Lysine <=> Cadaverine + CO2 (R00462, EC 4.1.1.18). Catalysed by lysine decarboxylase: D1115_00885.
- (2R)-3-Sulfolactate <=> 3-Sulfopyruvate. (2R)-3-Sulfolactate + NAD+ <=> 3-Sulfopyruvate + NADH + H+ (R07136, EC 1.1.1.37). Catalysed by malate dehydrogenase: D1115_13575.
- 5-Carboxymethyl-2-hydroxymuconate <=> 5-Carboxy-2-oxohept-3-enedioate (R04379, EC 5.3.3.10). Catalysed by 5-carboxymethyl-2-hydroxymuconate isomerase: D1115_13970.
- 2-Hydroxycyclohexane-1-carbonyl-CoA <=> 2-Oxocyclohexane-1-carbonyl-CoA. 2-Hydroxycyclohexane-1-carbonyl-CoA + NAD+ <=> 2-Oxocyclohexane-1-carbonyl-CoA + NADH + H+ (R05582, EC 1.1.1.-). Catalysed by 2-hydroxycyclohexanecarboxyl-CoA dehydrogenase: D1115_23220.
- D-Fructose 6-phosphate <=> D-Fructose 1,6-bisphosphate. ATP + D-Fructose 6-phosphate <=> ADP + D-Fructose 1,6-bisphosphate (R00756, EC 2.7.1.11). Catalysed by 6-phosphofructokinase 1: pfkA (D1115_01090).
- Oxaloacetate <=> Phosphoenolpyruvate. ATP + Oxaloacetate <=> ADP + Phosphoenolpyruvate + CO2 (R00341, EC 4.1.1.49). Catalysed by phosphoenolpyruvate carboxykinase (ATP): pckA (D1115_14605).
- (S)-Malate <=> Pyruvate + CO2. (S)-Malate + NADP+ <=> Pyruvate + CO2 + NADPH + H+ (R00216, EC 1.1.1.40). Catalysed by malate dehydrogenase (oxaloacetate-decarboxylating)(NADP+): D1115_01555.
- Ectoine <=> N(alpha)-Acetyl-L-2,4-diaminobutyrate. Ectoine + H2O <=> N(alpha)-Acetyl-L-2,4-diaminobutyrate (R09800, EC 3.5.4.44). Catalysed by ectoine hydrolase: doeA (D1115_22165).
- Acetaldehyde <=> Acetate. Acetaldehyde + NADP+ + H2O <=> Acetate + NADPH + H+ (R00711, EC 1.2.1.-). Catalysed by aldehyde dehydrogenase: D1115_06885.
- Glycolate <=> Glyoxylate. Glycolate + NAD+ <=> Glyoxylate + NADH + H+ (R00717, EC 1.1.1.29). Catalysed by glycerate dehydrogenase: D1115_02055.
- Fumarate + Acetoacetate <=> 4-Fumarylacetoacetate. Acetoacetate + Fumarate <=> 4-Fumarylacetoacetate + H2O (R01364, EC 3.7.1.2). Catalysed by fumarylacetoacetate (FAA) hydrolase: D1115_07685.
- Pyruvate <=> Phosphoenolpyruvate. ATP + Pyruvate <=> ADP + Phosphoenolpyruvate (R00200, EC 2.7.1.40). Catalysed by pyruvate kinase: pykF (D1115_13420).
- Pyruvate <=> Acetyl-CoA. Pyruvate + CoA + NAD+ <=> Acetyl-CoA + CO2 + NADH + H+ (R00209, EC 1.2.1.104). Catalysed by pyruvate dehydrogenase E1 component: aceE (D1115_03055); dihydrolipoyl dehydrogenase: lpdA (D1115_03065); pyruvate dehydrogenase E2 component (dihydrolipoyllysine-residue acetyltransferase): D1115_03060.
- Pyruvate <=> Acetyl-CoA. Acetyl-CoA + Formate <=> CoA + Pyruvate (R00212, EC 2.3.1.54). Catalysed by formate C-acetyltransferase: pflB (D1115_05030), pflB (D1115_10280).
- Succinate semialdehyde <=> Succinate. Succinate semialdehyde + NAD+ + H2O <=> Succinate + NADH + H+ (R00713, EC 1.2.1.16). Catalysed by succinate-semialdehyde dehydrogenase / glutarate-semialdehyde dehydrogenase: D1115_02370.
- Succinate semialdehyde <=> Succinate. Succinate semialdehyde + NADP+ + H2O <=> Succinate + NADPH + H+ (R00714, EC 1.2.1.16, 1.2.1.79). Catalysed by succinate-semialdehyde dehydrogenase / glutarate-semialdehyde dehydrogenase: D1115_02370.
- L-Glutamate <=> L-Glutamine. 2 L-Glutamate + NADP+ <=> L-Glutamine + 2-Oxoglutarate + NADPH + H+ (R00114, EC 1.4.1.13). Catalysed by glutamate synthase (NADPH) large chain: D1115_12930, D1115_12940; glutamate synthase (NADPH) small chain: D1115_05980, D1115_12935, D1115_12945.
